Lactobacillus plantarum 90sk (Tjmoutinho/Lactobacillus): Purine metabolism
Organism: Lactiplantibacillus plantarum
46 reactions and 44 genes.
The model file names no subsystems; reactions are grouped by the subsystem or pathway that their identifiers have in BiGG, VMH, KEGG or MetaCyc, so a group may be only a fragment of its pathway.

1. ATP phosphohydrolase (protein-secreting) (rxn00062_c), EC 3.6.1.15, 3.6.1.3, 3.6.1.5
   H2O + ATP -> ADP + Phosphate + H+  (cytosol)
   Genes: 1590__SBML_DOTKSBML_DOT__peg_._3123 or (1590__SBML_DOTKSBML_DOT__peg_._1024 or 1590__SBML_DOTKSBML_DOT__peg_._2312)

2. ATP:adenylylsulfate 3'-phosphotransferase (rxn00361_c), EC 2.7.1.25
   ATP + APS <-> ADP + 3-phosphoadenylylsulfate + H+  (cytosol)
   Genes: 1590__SBML_DOTKSBML_DOT__peg_._2978

3. guanosine-3',5'-bis(diphosphate) 3'-diphosphohydrolase (rxn00242_c), EC 3.1.7.2
   H2O + Guanosine 3',5'-bis(diphosphate) -> PPi + GDP  (cytosol)
   Genes: 1590__SBML_DOTKSBML_DOT__peg_._2543

4. ATP:AMP phosphotransferase (rxn00097_c), EC 2.7.4.3
   ATP + AMP + H+ <-> 2 ADP  (cytosol)
   Genes: 1590__SBML_DOTKSBML_DOT__peg_._899

5. 2'-Deoxyguanosine 5'-triphosphate:oxydized-thioredoxin 2'-oxidoreductase (rxn05234_c), EC 1.17.4.2
   GTP + trdrd -> H2O + dGTP + trdox  (cytosol)
   Genes: 1590__SBML_DOTKSBML_DOT__peg_._3130 or 1590__SBML_DOTKSBML_DOT__peg_._550

6. ATP:dGDP phosphotransferase (rxn01353_c), EC 2.7.4.6
   ATP + dGDP <-> ADP + dGTP  (cytosol)
   Genes: 1590__SBML_DOTKSBML_DOT__peg_._1572

7. ATP:deoxyguanosine 5'-phosphotransferase (rxn01444_c), EC 2.7.1.113
   ATP + Deoxyguanosine <-> ADP + H+ + dGMP  (cytosol)
   Genes: ((1590__SBML_DOTKSBML_DOT__peg_._3060 or 1590__SBML_DOTKSBML_DOT__peg_._933) and (1590__SBML_DOTKSBML_DOT__peg_._3060 or 1590__SBML_DOTKSBML_DOT__peg_._933)) or (1590__SBML_DOTKSBML_DOT__peg_._3060 or 1590__SBML_DOTKSBML_DOT__peg_._933)

8. ATP:(d)GMP phosphotransferase (rxn01509_c), EC 2.7.4.12, 2.7.4.8
   ATP + H+ + dGMP <-> ADP + dGDP  (cytosol)
   Genes: 1590__SBML_DOTKSBML_DOT__peg_._294 or 1590__SBML_DOTKSBML_DOT__peg_._294

9. Adenosine ribohydrolase (rxn00927_c), EC 3.2.2.1, 3.2.2.7, 3.2.2.8
   H2O + Adenosine <-> D-Ribose + Adenine  (cytosol)
   Genes: 1590__SBML_DOTKSBML_DOT__peg_._1889

10. Xanthosine ribohydrolase (rxn01545_c), EC 3.2.2.1, 3.2.2.8
   H2O + Xanthosine <-> D-Ribose + XAN  (cytosol)
   Genes: 1590__SBML_DOTKSBML_DOT__peg_._1889

11. Inosine ribohydrolase (rxn01299_c), EC 3.2.2.1, 3.2.2.2, 3.2.2.8
   H2O + Inosine <-> D-Ribose + HYXN  (cytosol)
   Genes: 1590__SBML_DOTKSBML_DOT__peg_._1889

12. Guanosine ribohydrolase (rxn01226_c), EC 3.2.2.1, 3.2.2.8
   H2O + Guanosine <-> D-Ribose + Guanine  (cytosol)
   Genes: 1590__SBML_DOTKSBML_DOT__peg_._1889

13. GMP:diphosphate 5-phospho-alpha-D-ribosyltransferase (rxn00915_c), EC 2.4.2.22, 2.4.2.7, 2.4.2.8
   PRPP + Guanine -> PPi + H+ + GMP  (cytosol)
   Genes: 1590__SBML_DOTKSBML_DOT__peg_._2220

14. inosine-5'-phosphate:NADP+ oxidoreductase (aminating) (rxn00837_c), EC 1.6.6.8, 1.7.1.7
   NADPH + 2 H+ + GMP -> NADP + NH3 + IMP  (cytosol)
   Genes: 1590__SBML_DOTKSBML_DOT__peg_._2771

15. IMP:L-aspartate ligase (GDP-forming) (rxn00838_c), EC 6.3.4.4
   GTP + L-Aspartate + IMP -> Phosphate + GDP + 2 H+ + Adenylosuccinate  (cytosol)
   Genes: 1590__SBML_DOTKSBML_DOT__peg_._2772

16. N6-(1,2-dicarboxyethyl)AMP AMP-lyase (fumarate-forming) (rxn00800_c), EC 4.3.2.2
   Adenylosuccinate <-> AMP + Fumarate  (cytosol)
   Genes: 1590__SBML_DOTKSBML_DOT__peg_._2773 or 1590__SBML_DOTKSBML_DOT__peg_._2773

17. 1-(5'-Phosphoribosyl)-5-amino-4-(N-succinocarboxamide)-imidazole AMP-lyase (rxn03136_c), EC 4.3.2.2
   SAICAR <-> H+ + Fumarate + AICAR  (cytosol)
   Genes: 1590__SBML_DOTKSBML_DOT__peg_._2773 or 1590__SBML_DOTKSBML_DOT__peg_._2773

18. 10-Formyltetrahydrofolate:5'-phosphoribosyl-5-amino-4-imidazolecarboxamide formyltransferase (rxn03137_c), EC 2.1.2.3
   10-Formyltetrahydrofolate + AICAR <-> Tetrahydrofolate + FAICAR  (cytosol)
   Genes: 1590__SBML_DOTKSBML_DOT__peg_._1983 and 1590__SBML_DOTKSBML_DOT__peg_._1983

19. 10-Formyltetrahydrofolate:5'-phosphoribosylglycinamide formyltransferase (rxn03004_c), EC 2.1.2.2
   10-Formyltetrahydrofolate + GAR <-> H+ + Tetrahydrofolate + N-Formyl-GAR  (cytosol)
   Genes: 1590__SBML_DOTKSBML_DOT__peg_._1984 or 1590__SBML_DOTKSBML_DOT__peg_._1984

20. 5'-Phosphoribosylformylglycinamide:L-glutamine amido-ligase (ADP-forming) (rxn03084_c), EC 6.3.5.3
   H2O + ATP + L-Glutamine + N-Formyl-GAR -> ADP + Phosphate + L-Glutamate + H+ + 5'-Phosphoribosylformylglycinamidine  (cytosol)
   Genes: 1590__SBML_DOTKSBML_DOT__peg_._1987 and 1590__SBML_DOTKSBML_DOT__peg_._1988 and 1590__SBML_DOTKSBML_DOT__peg_._1989

21. 2-(Formamido)-N1-(5-phosphoribosyl)acetamidine cyclo-ligase (ADP-forming) (rxn02937_c), EC 6.3.3.1
   ATP + 5'-Phosphoribosylformylglycinamidine <-> ADP + Phosphate + H+ + AIR  (cytosol)
   Genes: 1590__SBML_DOTKSBML_DOT__peg_._1985 or 1590__SBML_DOTKSBML_DOT__peg_._1985

22. IMP 1,2-hydrolase (decyclizing) (rxn00832_c), EC 2.1.2.3, 3.5.4.10
   H2O + IMP <-> FAICAR  (cytosol)
   Genes: 1590__SBML_DOTKSBML_DOT__peg_._1983 and 1590__SBML_DOTKSBML_DOT__peg_._1983

23. IMP:NAD+ oxidoreductase (rxn00834_c), EC 1.1.1.205
   H2O + NAD + IMP <-> NADH + H+ + XMP  (cytosol)
   Genes: 1590__SBML_DOTKSBML_DOT__peg_._776

24. ATP:GMP phosphotransferase (rxn00239_c), EC 2.7.4.8
   ATP + H+ + GMP <-> ADP + GDP  (cytosol)
   Genes: 1590__SBML_DOTKSBML_DOT__peg_._294 or 1590__SBML_DOTKSBML_DOT__peg_._294

25. IMP:diphosphate phospho-D-ribosyltransferase (rxn00836_c), EC 2.4.2.8
   PRPP + HYXN -> PPi + H+ + IMP  (cytosol)
   Genes: 1590__SBML_DOTKSBML_DOT__peg_._2220

26. XMP:pyrophosphate phosphoribosyltransferase (rxn01544_c), EC 2.4.2.22, 2.4.2.8
   PRPP + XAN -> PPi + H+ + XMP  (cytosol)
   Genes: 1590__SBML_DOTKSBML_DOT__peg_._2220 or 1590__SBML_DOTKSBML_DOT__peg_._828

27. Adenine aminohydrolase (rxn00926_c), EC 3.5.4.2
   H2O + H+ + Adenine -> NH3 + HYXN  (cytosol)
   Genes: 1590__SBML_DOTKSBML_DOT__peg_._3215

28. AMP:diphosphate phospho-D-ribosyltransferase (rxn00139_c), EC 2.4.2.7, 2.4.2.8
   PRPP + Adenine -> PPi + AMP + H+  (cytosol)
   Genes: 1590__SBML_DOTKSBML_DOT__peg_._2617 or 1590__SBML_DOTKSBML_DOT__peg_._3213

29. 5-phosphoribosylamine:diphosphate phospho-alpha-D-ribosyltransferase (glutamate-amidating) (rxn00790_c), EC 2.4.2.14
   H2O + L-Glutamine + PRPP -> PPi + L-Glutamate + H+ + 5-Phosphoribosylamine  (cytosol)
   Genes: 1590__SBML_DOTKSBML_DOT__peg_._1986 or 1590__SBML_DOTKSBML_DOT__peg_._256

30. 5-Phospho-D-ribosylamine:glycine ligase (ADP-forming) (rxn02895_c), EC 6.3.4.13
   ATP + Glycine + 5-Phosphoribosylamine -> ADP + Phosphate + H+ + GAR  (cytosol)
   Genes: 1590__SBML_DOTKSBML_DOT__peg_._1982

31. ATP:GDP phosphotransferase (rxn00237_c), EC 2.7.4.6
   ATP + GDP <-> ADP + GTP  (cytosol)
   Genes: 1590__SBML_DOTKSBML_DOT__peg_._1572

32. 1-(5-Phosphoribosyl)-5-amino-4-carboxyimidazole:L-aspartate ligase (ADP-forming) (rxn03147_c), EC 6.3.2.6
   ATP + L-Aspartate + 5'-Phosphoribosyl-4-carboxy-5-aminoimidazole -> ADP + Phosphate + H+ + SAICAR  (cytosol)
   Genes: 1590__SBML_DOTKSBML_DOT__peg_._1990 or 1590__SBML_DOTKSBML_DOT__peg_._1985

33. ATP:IDP phosphotransferase (rxn00515_c), EC 2.7.4.6
   ATP + IDP <-> ADP + ITP  (cytosol)
   Genes: 1590__SBML_DOTKSBML_DOT__peg_._1572

34. ADPribose ribophosphohydrolase (rxn00775_c), EC 3.6.1.-, 3.6.1.13, 3.6.1.21
   H2O + ADPribose -> AMP + 2 H+ + ribose-5-phosphate  (cytosol)
   Genes: 1590__SBML_DOTKSBML_DOT__peg_._2892

35. ATP:deoxyadenosine 5'-phosphotransferase (rxn01508_c), EC 2.7.1.76
   ATP + Deoxyadenosine <-> ADP + H+ + dAMP  (cytosol)
   Genes: (1590__SBML_DOTKSBML_DOT__peg_._3060 or 1590__SBML_DOTKSBML_DOT__peg_._933) and (1590__SBML_DOTKSBML_DOT__peg_._3060 or 1590__SBML_DOTKSBML_DOT__peg_._933)

36. ATP:dAMP phosphotransferase (rxn01127_c), EC 2.7.4.11, 2.7.4.3
   ATP + H+ + dAMP <-> ADP + dADP  (cytosol)
   Genes: 1590__SBML_DOTKSBML_DOT__peg_._899

37. ATP:dADP phosphotransferase (rxn00839_c), EC 2.7.4.6
   ATP + dADP <-> ADP + dATP  (cytosol)
   Genes: 1590__SBML_DOTKSBML_DOT__peg_._1572

38. 2'-Deoxyadenosine 5'-diphosphate:oxidized-thioredoxin 2'-oxidoreductase (rxn05231_c), EC 1.17.4.1
   ADP + trdrd -> H2O + dADP + trdox  (cytosol)
   Genes: (1590__SBML_DOTKSBML_DOT__peg_._1945 or 1590__SBML_DOTKSBML_DOT__peg_._3132) and (1590__SBML_DOTKSBML_DOT__peg_._2404 or 1590__SBML_DOTKSBML_DOT__peg_._3133) and (1590__SBML_DOTKSBML_DOT__peg_._2405 or 1590__SBML_DOTKSBML_DOT__peg_._3135)

39. ATP:GTP 3'-diphosphotransferase (rxn00303_c), EC 2.7.6.5
   ATP + GTP <-> AMP + 2 H+ + Guanosine 5'-triphosphate,3'-diphosphate  (cytosol)
   Genes: 1590__SBML_DOTKSBML_DOT__peg_._2543 or (1590__SBML_DOTKSBML_DOT__peg_._1537 or 1590__SBML_DOTKSBML_DOT__peg_._2926)

40. 2',3'-Cyclic AMP 3'-nucleotidohydrolase (rxn02521_c), EC 3.1.4.16
   H2O + 2',3'-Cyclic AMP -> H+ + 3'-AMP  (cytosol)
   Genes: 1590__SBML_DOTKSBML_DOT__peg_._1845

41. 2',3'-Cyclic GMP 3'-nucleotidohydrolase (rxn03483_c), EC 3.1.4.16
   H2O + 2',3'-Cyclic GMP -> H+ + Gp  (cytosol)
   Genes: 1590__SBML_DOTKSBML_DOT__peg_._1845

42. ATP:adenosine 5'-phosphotransferase (rxn00134_c), EC 2.7.1.20, 2.7.1.74
   ATP + Adenosine <-> ADP + AMP + H+  (cytosol)
   Genes: 1590__SBML_DOTKSBML_DOT__peg_._388

43. 2'-Deoxyguanosine 5'-diphosphate:oxidized-thioredoxin 2'-oxidoreductase (rxn05233_c), EC 1.17.4.1
   GDP + trdrd -> H2O + dGDP + trdox  (cytosol)
   Genes: (1590__SBML_DOTKSBML_DOT__peg_._1945 or 1590__SBML_DOTKSBML_DOT__peg_._3132) and (1590__SBML_DOTKSBML_DOT__peg_._2404 or 1590__SBML_DOTKSBML_DOT__peg_._3133) and (1590__SBML_DOTKSBML_DOT__peg_._2405 or 1590__SBML_DOTKSBML_DOT__peg_._3135)

44. 5-Hydroxyisourate amidohydrolase (rxn04453_c), EC 3.5.2.17
   H2O + 5-Hydroxyisourate -> H+ + 5-Hydroxy-2-oxo-4-ureido-2,5-dihydro-1H-imidazole-5-carboxylate  (cytosol)
   Genes: 1590__SBML_DOTKSBML_DOT__peg_._1970

45. rxn04457 (rxn04457_c)
   5-Hydroxy-2-oxo-4-ureido-2,5-dihydro-1H-imidazole-5-carboxylate -> CO2 + (R)-Allantoin  (cytosol)

46. 2'-Deoxyadenosine 5'-triphosphate:oxydized-thioredoxin 2'-oxidoreductase (rxn05232_c), EC 1.17.4.2
   ATP + trdrd -> H2O + dATP + trdox  (cytosol)
   Genes: 1590__SBML_DOTKSBML_DOT__peg_._3130 or 1590__SBML_DOTKSBML_DOT__peg_._550